One subsystem of Gonzalez2010_N_pharaonis_metabolism (ankueken/network_reduction_by_balanced_complexes), a genome-scale metabolic model of an organism or community that the file does not name: 20 reactions.
The model file names no subsystems; reactions are grouped by the subsystem or pathway that their identifiers have in BiGG, VMH, KEGG or MetaCyc, so a group may be only a fragment of its pathway.

1. Butanoyl-CoA:oxygen 2-oxidoreductase
   Butanoyl-CoA + FAD → FADH2 + Crotonoyl-CoA  (intracellular)

2. Butanoyl-CoA:oxygen 2-oxidoreductase
   FADH2 + Crotonoyl-CoA → Butanoyl-CoA + FAD  (intracellular)

3. (S)-3-Hydroxybutanoyl-CoA hydro-lyase
   H2O + Crotonoyl-CoA → (S)-3-Hydroxybutanoyl-CoA  (intracellular)

4. (S)-3-Hydroxybutanoyl-CoA hydro-lyase
   (S)-3-Hydroxybutanoyl-CoA → H2O + Crotonoyl-CoA  (intracellular)

5. (S)-3-Hydroxybutanoyl-CoA:NAD+ oxidoreductase
   NAD+ + (S)-3-Hydroxybutanoyl-CoA → NADH + Acetoacetyl-CoA + H+  (intracellular)

6. (S)-3-Hydroxybutanoyl-CoA:NAD+ oxidoreductase
   NADH + Acetoacetyl-CoA + H+ → NAD+ + (S)-3-Hydroxybutanoyl-CoA  (intracellular)

7. Acetyl-CoA:acetyl-CoA C-acetyltransferase
   CoA + Acetoacetyl-CoA → 2 Acetyl-CoA  (intracellular)

8. Acetyl-CoA:acetyl-CoA C-acetyltransferase
   2 Acetyl-CoA → CoA + Acetoacetyl-CoA  (intracellular)

9. Lauroyl-CoA:(acceptor) 2,3-oxidoreductase
   FAD + Lauroyl-CoA → 2-trans-Dodecenoyl-CoA + FADH2  (intracellular)

10. Lauroyl-CoA:(acceptor) 2,3-oxidoreductase
   2-trans-Dodecenoyl-CoA + FADH2 → FAD + Lauroyl-CoA  (intracellular)

11. Palmitoyl-CoA:oxygen 2-oxidoreductase
   FAD + Palmitoyl-CoA → trans-Hexadec-2-enoyl-CoA + FADH2  (intracellular)

12. Palmitoyl-CoA:oxygen 2-oxidoreductase
   trans-Hexadec-2-enoyl-CoA + FADH2 → FAD + Palmitoyl-CoA  (intracellular)

13. Tetradecanoyl-CoA:(acceptor) 2,3-oxidoreductase
   FAD + Tetradecanoyl-CoA → trans-Tetradec-2-enoyl-CoA + FADH2  (intracellular)

14. Tetradecanoyl-CoA:(acceptor) 2,3-oxidoreductase
   trans-Tetradec-2-enoyl-CoA + FADH2 → FAD + Tetradecanoyl-CoA  (intracellular)

15. Octanoyl-CoA:oxygen 2-oxidoreductase
   FAD + Octanoyl-CoA → trans-Oct-2-enoyl-CoA + FADH2  (intracellular)

16. Octanoyl-CoA:oxygen 2-oxidoreductase
   trans-Oct-2-enoyl-CoA + FADH2 → FAD + Octanoyl-CoA  (intracellular)

17. Hexanoyl-CoA:(acceptor) 2,3-oxidoreductase
   FAD + Hexanoyl-CoA → trans-Hex-2-enoyl-CoA + FADH2  (intracellular)

18. Hexanoyl-CoA:(acceptor) 2,3-oxidoreductase
   trans-Hex-2-enoyl-CoA + FADH2 → FAD + Hexanoyl-CoA  (intracellular)

19. Decanoyl-CoA:(acceptor) 2,3-oxidoreductase
   FAD + Decanoyl-CoA → trans-Dec-2-enoyl-CoA + FADH2  (intracellular)

20. Decanoyl-CoA:(acceptor) 2,3-oxidoreductase
   trans-Dec-2-enoyl-CoA + FADH2 → FAD + Decanoyl-CoA  (intracellular)

Subsystem: Fatty Acid Degradation